Monobactam biosynthesis - Legionella pneumophila subsp. pneumophila Thunder Bay
KEGG pathway lpm00261
Organism: Legionella pneumophila subsp. pneumophila Thunder Bay (Prokaryotes > Bacteria > other Gammaproteobacteria > Legionella)
The steps and any description are KEGG's general ones. This genome's genes are matched to them by orthology.
Class: Metabolism > Biosynthesis of other secondary metabolites

## Reactions
* L-Aspartate => 4-Phospho-L-aspartate. ATP + L-Aspartate <=> ADP + 4-Phospho-L-aspartate (R00480, EC 2.7.2.4). Catalysed by bifunctional diaminopimelate decarboxylase / aspartate kinase: lysC (LP6_1789).
* Pyruvate + L-Aspartate 4-semialdehyde => (2S,4S)-4-Hydroxy-2,3,4,5-tetrahydrodipicolinate. L-Aspartate 4-semialdehyde + Pyruvate <=> (2S,4S)-4-Hydroxy-2,3,4,5-tetrahydrodipicolinate + H2O (R10147, EC 4.3.3.7). Catalysed by 4-hydroxy-tetrahydrodipicolinate synthase: dapA (LP6_2341).
* (2S,4S)-4-Hydroxy-2,3,4,5-tetrahydrodipicolinate => 2,3,4,5-Tetrahydrodipicolinate. 2,3,4,5-Tetrahydrodipicolinate + NAD+ + H2O <=> (2S,4S)-4-Hydroxy-2,3,4,5-tetrahydrodipicolinate + NADH + H+ (R04198, EC 1.17.1.8). Catalysed by 4-hydroxy-tetrahydrodipicolinate reductase: dapB (LP6_0136).
* (2S,4S)-4-Hydroxy-2,3,4,5-tetrahydrodipicolinate => 2,3,4,5-Tetrahydrodipicolinate. 2,3,4,5-Tetrahydrodipicolinate + NADP+ + H2O <=> (2S,4S)-4-Hydroxy-2,3,4,5-tetrahydrodipicolinate + NADPH + H+ (R04199, EC 1.17.1.8). Catalysed by 4-hydroxy-tetrahydrodipicolinate reductase: dapB.

## Other genes on the map
* asd (LP6_2329): aspartate semialdehyde dehydrogenase [K00133; EC 1.2.1.11]
